Fatty Acid Degradation in Clostridium botulinum BKT015925
Subsystem of EMBL GEMs Clostridium botulinum BKT015925, a genome-scale metabolic model of Clostridium botulinum BKT015925. It holds 3 reactions and 3 genes.
The model file names no subsystems; reactions are grouped by the subsystem or pathway that their identifiers have in BiGG, VMH, KEGG or MetaCyc, so a group may be only a fragment of its pathway.

reaction | equation | compartment | EC | gene rule | PMID
Acyl-CoA dehydrogenase (butanoyl-CoA) | Crotonoyl-CoA + H+ + NADH → Butanoyl-CoA + NAD+ | cytosol | 1.3.99.2 | WP_013724703.1 or WP_013725796.1 | -
Acyl-CoA dehydrogenase (hexanoyl-CoA) | H+ + Trans-Hex-2-enoyl-CoA + NADH → Hexanoyl-CoA (n-C6:0CoA) + NAD+ | cytosol | 1.3.1.44 | WP_013724703.1 or WP_013725796.1 | -
Fatty acid  CoA ligase  tetradecanoate | ATP + CoA + Tetradecanoate (n-C14:0) → AMP + Diphosphate + Tetradecanoyl-CoA (n-C14:0CoA) | cytosol | - | WP_013725552.1 | -

Genes: WP_013724703.1, WP_013725796.1, WP_013725552.1